# O-Antigen repeat unit biosynthesis - Staphylococcus aureus subsp. aureus HO 5096 0412 (MRSA)
KEGG pathway sux00542
Organism: Staphylococcus aureus subsp. aureus HO 5096 0412 (MRSA) (Prokaryotes > Bacteria > Bacilli > Staphylococcus)
Derived from the reference map by orthology, which does not show that the pathway is active here.
Class: Metabolism > Glycan biosynthesis and metabolism

## Genes
* SAEMRSA15_06730: putative glycosyltransferase [K02851; EC 2.7.8.33, 2.7.8.35]
